Galactose metabolism in an organism or community that the file does not name
Subsystem of bin4.mdl (vicru93/Community-scale-metabolic-modelling-in-AD), a genome-scale metabolic model of an organism or community that the file does not name. It holds 17 reactions and 18 genes.
The model file names no subsystems; reactions are grouped by the subsystem or pathway that their identifiers have in BiGG, VMH, KEGG or MetaCyc, so a group may be only a fragment of its pathway.

1. UTP:D-Tagatose 6-phosphate 1-phosphotransferase, EC 2.7.1.11
   UTP + D-Tagatose 6-phosphate → UDP + H+ + D-Tagatose 1,6-biphosphate  (cytosol)
   Genes: bin4_IDBA_re-assembly_contigs.fa_assembly.RAST.CDS.1670_mRNA and bin4_IDBA_re-assembly_contigs.fa_assembly.RAST.CDS.1670
   KEGG R03238; MetaNetX MNXR108040

2. ATP:D-tagatose-6-phosphate 1-phosphotransferase, EC 2.7.1.144, 2.7.1.56, 2.7.1.11
   ATP + D-Tagatose 6-phosphate ⇌ ADP + H+ + D-Tagatose 1,6-biphosphate  (cytosol)
   Genes: bin4_IDBA_re-assembly_contigs.fa_assembly.RAST.CDS.1670_mRNA and bin4_IDBA_re-assembly_contigs.fa_assembly.RAST.CDS.1670
   Rhea 12421, 12423; KEGG R03236; MetaNetX MNXR102509

3. ITP:D-Tagatose 6-phosphate 1-phosphotransferase, EC 2.7.1.11
   ITP + D-Tagatose 6-phosphate ⇌ H+ + IDP + D-Tagatose 1,6-biphosphate  (cytosol)
   Genes: bin4_IDBA_re-assembly_contigs.fa_assembly.RAST.CDS.1670_mRNA and bin4_IDBA_re-assembly_contigs.fa_assembly.RAST.CDS.1670
   KEGG R03239; MetaNetX MNXR108041

4. 3-O-alpha-D-Galactosyl-1D-myo-inositol galactohydrolase, EC 3.2.1.22
   H2O + Galactinol ⇌ Galactose + L-Inositol  (cytosol)
   Genes: bin4_IDBA_re-assembly_contigs.fa_assembly.RAST.CDS.1663_mRNA and bin4_IDBA_re-assembly_contigs.fa_assembly.RAST.CDS.1663 and bin4_IDBA_re-assembly_contigs.fa_assembly.RAST.CDS.1544 and bin4_IDBA_re-assembly_contigs.fa_assembly.RAST.CDS.1544_mRNA
   KEGG R06093, R01194; MetaNetX MNXR99984

5. Epimelibiose galactohydrolase, EC 3.2.1.22
   H2O + Epimelibiose ⇌ Galactose + D-Mannose  (cytosol)
   Genes: bin4_IDBA_re-assembly_contigs.fa_assembly.RAST.CDS.1663_mRNA and bin4_IDBA_re-assembly_contigs.fa_assembly.RAST.CDS.1663 and bin4_IDBA_re-assembly_contigs.fa_assembly.RAST.CDS.1544 and bin4_IDBA_re-assembly_contigs.fa_assembly.RAST.CDS.1544_mRNA
   KEGG R06142, R01329; MetaNetX MNXR97918

6. melibiose galactohydrolase, EC 3.2.1.22
   H2O + Melibiose ⇌ D-Glucose + Galactose  (cytosol)
   Genes: bin4_IDBA_re-assembly_contigs.fa_assembly.RAST.CDS.1663_mRNA and bin4_IDBA_re-assembly_contigs.fa_assembly.RAST.CDS.1663 and bin4_IDBA_re-assembly_contigs.fa_assembly.RAST.CDS.1544 and bin4_IDBA_re-assembly_contigs.fa_assembly.RAST.CDS.1544_mRNA
   Rhea 28666; KEGG R06091, R01101; MetaNetX MNXR140007, MNXR97317

7. Galactosylglycerol galactohydrolase, EC 3.2.1.22
   H2O + Galactosylglycerol ⇌ Glycerol + Galactose  (cytosol)
   Genes: bin4_IDBA_re-assembly_contigs.fa_assembly.RAST.CDS.1663_mRNA and bin4_IDBA_re-assembly_contigs.fa_assembly.RAST.CDS.1663 and bin4_IDBA_re-assembly_contigs.fa_assembly.RAST.CDS.1544 and bin4_IDBA_re-assembly_contigs.fa_assembly.RAST.CDS.1544_mRNA
   KEGG R01104; MetaNetX MNXR100115, MNXR138478

8. ATP:D-galactose 1-phosphotransferase, EC 2.7.1.6
   ATP + Galactose → ADP + H+ + D-Galactose 1-phosphate  (cytosol)
   Genes: bin4_IDBA_re-assembly_contigs.fa_assembly.RAST.CDS.1996 and bin4_IDBA_re-assembly_contigs.fa_assembly.RAST.CDS.1996_mRNA
   KEGG R01092; MetaNetX MNXR99985

9. ATP:D-galactose 1-phosphotransferase, EC 2.7.1.6
   ATP + alpha-D-Galactose ⇌ ADP + H+ + D-Galactose 1-phosphate  (cytosol)
   Genes: bin4_IDBA_re-assembly_contigs.fa_assembly.RAST.CDS.1996 and bin4_IDBA_re-assembly_contigs.fa_assembly.RAST.CDS.1996_mRNA
   Rhea 13556; KEGG R01092

10. Melibiitol galactohydrolase, EC 3.2.1.22
   H2O + Melibiitol ⇌ Galactose + Sorbitol  (cytosol)
   Genes: bin4_IDBA_re-assembly_contigs.fa_assembly.RAST.CDS.1663_mRNA and bin4_IDBA_re-assembly_contigs.fa_assembly.RAST.CDS.1663 and bin4_IDBA_re-assembly_contigs.fa_assembly.RAST.CDS.1544 and bin4_IDBA_re-assembly_contigs.fa_assembly.RAST.CDS.1544_mRNA
   KEGG R02926; MetaNetX MNXR101463

11. Lactose galactohydrolase, EC 3.2.1.23, 3.2.1.108
   H2O + LACT ⇌ Galactose + ALPHA-D-GLUCOSE  (cytosol)
   Genes: bin4_IDBA_re-assembly_contigs.fa_assembly.RAST.CDS.93_mRNA and bin4_IDBA_re-assembly_contigs.fa_assembly.RAST.CDS.93
   KEGG R01678, R06098; MetaNetX MNXR101023

12. CTP:D-Tagatose 6-phosphate 1-phosphotransferase, EC 2.7.1.11
   CTP + D-Tagatose 6-phosphate → H+ + CDP + D-Tagatose 1,6-biphosphate  (cytosol)
   Genes: bin4_IDBA_re-assembly_contigs.fa_assembly.RAST.CDS.1670_mRNA and bin4_IDBA_re-assembly_contigs.fa_assembly.RAST.CDS.1670
   KEGG R03237; MetaNetX MNXR108039

13. UDPglucose 4-epimerase, EC 5.1.3.2
   UDP-glucose ⇌ UDP-galactose  (cytosol)
   Genes: bin4_IDBA_re-assembly_contigs.fa_assembly.RAST.CDS.372_mRNA and bin4_IDBA_re-assembly_contigs.fa_assembly.RAST.CDS.372 and bin4_IDBA_re-assembly_contigs.fa_assembly.RAST.CDS.1044_mRNA and bin4_IDBA_re-assembly_contigs.fa_assembly.RAST.CDS.1044 and bin4_IDBA_re-assembly_contigs.fa_assembly.RAST.CDS.674_mRNA and bin4_IDBA_re-assembly_contigs.fa_assembly.RAST.CDS.674
   Rhea 22171; KEGG R00291; MetaNetX MNXR105057, MNXR138907

14. N-Acetyl-D-galactosamine 6-phosphate amidohydrolase, EC 3.5.1.25
   H2O + N-Acetyl-D-galactosamine 6-phosphate ⇌ Acetate + D-Galactosamine 6-phosphate  (cytosol)
   Genes: bin4_IDBA_re-assembly_contigs.fa_assembly.RAST.CDS.1534_mRNA and bin4_IDBA_re-assembly_contigs.fa_assembly.RAST.CDS.1534
   Rhea 18152, 18150; KEGG R05168; MetaNetX MNXR109369

15. a-galactosidase (stachyose), EC 3.2.1.22
   H2O + Stachyose → Galactose + Melitose  (cytosol)
   Genes: bin4_IDBA_re-assembly_contigs.fa_assembly.RAST.CDS.1663_mRNA and bin4_IDBA_re-assembly_contigs.fa_assembly.RAST.CDS.1663 and bin4_IDBA_re-assembly_contigs.fa_assembly.RAST.CDS.1544 and bin4_IDBA_re-assembly_contigs.fa_assembly.RAST.CDS.1544_mRNA
   KEGG R03634, R06152; MetaNetX MNXR100010

16. Raffinose galactohydrolase, EC 3.2.1.22
   H2O + Melitose → Sucrose + Galactose  (cytosol)
   Genes: bin4_IDBA_re-assembly_contigs.fa_assembly.RAST.CDS.1663_mRNA and bin4_IDBA_re-assembly_contigs.fa_assembly.RAST.CDS.1663 and bin4_IDBA_re-assembly_contigs.fa_assembly.RAST.CDS.1544 and bin4_IDBA_re-assembly_contigs.fa_assembly.RAST.CDS.1544_mRNA
   KEGG R01103, R06070; MetaNetX MNXR103419

17. rxn03838, EC 3.2.1.22
   H2O + Manninotriose → Galactose + Melibiose  (cytosol)
   Genes: bin4_IDBA_re-assembly_contigs.fa_assembly.RAST.CDS.1663_mRNA and bin4_IDBA_re-assembly_contigs.fa_assembly.RAST.CDS.1663 and bin4_IDBA_re-assembly_contigs.fa_assembly.RAST.CDS.1544 and bin4_IDBA_re-assembly_contigs.fa_assembly.RAST.CDS.1544_mRNA
   KEGG R05549, R06096; MetaNetX MNXR101747

Genes: bin4_IDBA_re-assembly_contigs.fa_assembly.RAST.CDS.1670_mRNA, bin4_IDBA_re-assembly_contigs.fa_assembly.RAST.CDS.1670, bin4_IDBA_re-assembly_contigs.fa_assembly.RAST.CDS.1663_mRNA, bin4_IDBA_re-assembly_contigs.fa_assembly.RAST.CDS.1663, bin4_IDBA_re-assembly_contigs.fa_assembly.RAST.CDS.1544, bin4_IDBA_re-assembly_contigs.fa_assembly.RAST.CDS.1544_mRNA, bin4_IDBA_re-assembly_contigs.fa_assembly.RAST.CDS.372_mRNA, bin4_IDBA_re-assembly_contigs.fa_assembly.RAST.CDS.372, bin4_IDBA_re-assembly_contigs.fa_assembly.RAST.CDS.1044_mRNA, bin4_IDBA_re-assembly_contigs.fa_assembly.RAST.CDS.1044, bin4_IDBA_re-assembly_contigs.fa_assembly.RAST.CDS.674_mRNA, bin4_IDBA_re-assembly_contigs.fa_assembly.RAST.CDS.674, bin4_IDBA_re-assembly_contigs.fa_assembly.RAST.CDS.1534_mRNA, bin4_IDBA_re-assembly_contigs.fa_assembly.RAST.CDS.1534, bin4_IDBA_re-assembly_contigs.fa_assembly.RAST.CDS.1996, bin4_IDBA_re-assembly_contigs.fa_assembly.RAST.CDS.1996_mRNA, bin4_IDBA_re-assembly_contigs.fa_assembly.RAST.CDS.93_mRNA, bin4_IDBA_re-assembly_contigs.fa_assembly.RAST.CDS.93